One subsystem of Gut microbiome atlas model msp_0905c, a genome-scale metabolic model of Treponema succinifaciens (metagenomic species pangenome msp_0905c): 12 reactions.
The model file names no subsystems; reactions are grouped by the subsystem or pathway that their identifiers have in BiGG, VMH, KEGG or MetaCyc, so a group may be only a fragment of its pathway.

1. (S)-Lactate:ferricytochrome-c 2-oxidoreductase, EC 1.1.2.3
   2 Cytochrome c3+ + L-Lactate => Pyruvate + 2 H+ + 2 Cytochrome c2+  (cytosol)

2. Pyruvate:oxygen 2-oxidoreductase (phosphorylating), EC 1.2.3.3
   O2 + Phosphate + Pyruvate + 2 H+ => CO2 + H2O2 + Acetylphosphate  (cytosol)

3. Acetyl-CoA:formate C-acetyltransferase, EC 2.3.1.54
   CoA + Pyruvate => Acetyl-CoA + Formate  (cytosol)

4. (S)-Malate:NADP+ oxidoreductase(oxaloacetate-decarboxylating), EC 1.1.1.38, 1.1.1.39, 1.1.1.40, 4.1.1.3
   NAD + L-Malate <=> NADH + CO2 + Pyruvate  (cytosol)

5. (S)-Malate:NADP+ oxidoreductase(oxaloacetate-decarboxylating), EC 1.1.1.38, 1.1.1.39, 1.1.1.40, 4.1.1.3
   NADP + L-Malate <=> NADPH + CO2 + Pyruvate  (cytosol)

6. (R)-Lactate:NAD+ oxidoreductase, EC 1.1.1.28
   NADH + Pyruvate + H+ => NAD + D-Lactate  (cytosol)

7. ATP:pyruvate,orthophosphate phosphotransferase, EC 2.7.9.1
   PPi + AMP + Phosphoenolpyruvate => ATP + Phosphate + Pyruvate + H+  (cytosol)

8. Oxaloacetate carboxy-lyase, EC 4.1.1.3
   Oxaloacetate + H+ => CO2 + Pyruvate  (cytosol)

9. Acetyl adenylate:CoA ligase (AMP-forming), EC 6.2.1.1
   CoA + Acetyl adenylate => AMP + Acetyl-CoA  (cytosol)

10. Acetate:CoA ligase (AMP-forming), EC 6.2.1.1
   PPi + Acetyl adenylate => ATP + Acetate + H+  (cytosol)

11. S-(2-Hydroxyacyl)glutathione hydrolase, EC 3.1.2.6
   H2O + (R)-S-Lactoylglutathione => GSH + H+ + D-Lactate  (cytosol)

12. NTP:pyruvate O2-phosphotransferase, EC 2.7.1.40
   Phosphoenolpyruvate + NDP => Pyruvate + NTP  (cytosol)

Subsystem: Pyruvate metabolism